One subsystem of AGORA2 Enterococcus faecium UAA952, a genome-scale metabolic model of Enterococcus faecium UAA952, version 2.01: 19 reactions and 2 genes.

1. isochorismate synthase, EC 5.4.99.6
   chorismate ⇌ Isochorismate  (cytosol)

2. 2 succinyl 6 hydroxy 2 4 cyclohexadiene 1 carboxylate synthase, EC 4.2.99.20, 2.2.1.9
   2-Oxoglutarate + proton + Isochorismate ⇌ 2-Succinyl-6-hydroxy-2,4-cyclohexadiene-1-carboxylate + Carbon dioxide + Pyruvate  (cytosol)

3. O-succinylbenzoate-CoA synthase, EC 4.2.1.-
   2-Succinyl-6-hydroxy-2,4-cyclohexadiene-1-carboxylate → Water + o-Succinylbenzoate  (cytosol)

4. o-succinylbenzoate-CoA ligase, EC 6.2.1.26
   ATP + Coenzyme A + o-Succinylbenzoate → AMP + Diphosphate + O-Succinylbenzoyl-CoA  (cytosol)

5. 1,4-dihydroxy-2-naphthoyl-CoA synthase
   proton + O-Succinylbenzoyl-CoA → 1,4-Dihydroxy-2-naphthoyl-CoA + Water  (cytosol)

6. 1,4-dihydroxy-2-naphthoyl-CoA hydrolase
   1,4-Dihydroxy-2-naphthoyl-CoA + Water → Coenzyme A + 1,4-Dihydroxy-2-naphthoate + proton  (cytosol)

7. 1,4-dihydroxy-2-naphthoate octaprenyltransferase
   1,4-Dihydroxy-2-naphthoate + all-trans-Octaprenyl diphosphate → 2-Demethylmenaquinone 8 + Carbon dioxide + proton + Diphosphate  (cytosol)
   Genes: 1158544.3.2345.peg

8. S-adenosylmethione:2-demthylmenaquinone methyltransferase (menaquinone 8)
   2-Demethylmenaquinone 8 + S-Adenosyl-L-methionine ⇌ S-Adenosyl-L-homocysteine + proton + Menaquinone 8  (cytosol)

9. S-adenosylmethione,2-demthylmenaquinone methyltransferase (menaquinone 7)
   S-Adenosyl-L-homocysteine + Menaquinol 7 + Nicotinamide adenine dinucleotide phosphate → 2-Demethylmenaquinone 7 + S-Adenosyl-L-methionine + Nicotinamide adenine dinucleotide phosphate - reduced  (cytosol)

10. 1,4-dihydroxy-2-naphthoate polyprenyltransferase, EC 2.5.1.74
   2-Demethylmenaquinone 7 + Carbon dioxide + Nicotinamide adenine dinucleotide - reduced + Diphosphate → 1,4-Dihydroxy-2-naphthoate + all-trans-Heptaprenyl diphosphate + Nicotinamide adenine dinucleotide  (cytosol)

11. 1,4-dihydroxy-2-naphthoate octaprenyltransferase, EC 2.5.1.74
   1,4-Dihydroxy-2-naphthoate + proton + all-trans-Octaprenyl diphosphate → 2-Demethylmenaquinol 8 + Carbon dioxide + Diphosphate  (cytosol)

12. S-adenosylmethione:2-demthylmenaquinole methyltransferase (menaquinone 8), EC 2.1.1.163
   2-Demethylmenaquinol 8 + S-Adenosyl-L-methionine → S-Adenosyl-L-homocysteine + proton + Menaquinol 8  (cytosol)

13. 3-Dimethylubiquinonol 3-methyltransferase, EC 2.1.1.64
   2-Octaprenyl-3-methyl-5-hydroxy-6-methoxy-1,4-benzoquinol + S-Adenosyl-L-methionine → S-Adenosyl-L-homocysteine + proton + Ubiquinol-8  (cytosol)

14. 2-Octaprenyl-6-methoxy-benzoquinol methylase, EC 2.1.1.201
   2-Octaprenyl-6-methoxy-1,4-benzoquinol + S-Adenosyl-L-methionine → 2-Octaprenyl-3-methyl-6-methoxy- 1,4-benzoquinol + S-Adenosyl-L-homocysteine + proton  (cytosol)

15. 2-Octaprenyl-3-methyl-6-methoxy-1,4-benzoquinol hydroxylase (anaerobic), EC 1.14.13.-
   2-Octaprenyl-3-methyl-6-methoxy- 1,4-benzoquinol + 2 ATP + 3 Water + Nicotinamide adenine dinucleotide → 2-Octaprenyl-3-methyl-5-hydroxy-6-methoxy-1,4-benzoquinol + 2 ADP + 3 proton + Nicotinamide adenine dinucleotide - reduced + 2 hydrogenphosphate  (cytosol)

16. naphthoate synthase, EC 4.1.3.36
   O-Succinylbenzoyl-CoA → Coenzyme A + 1,4-Dihydroxy-2-naphthoate  (cytosol)

17. 2-octaprenyl-6-methoxyphenol hydroxylase (anaerobic), EC 1.14.13.-
   2-Octaprenyl-6-methoxyphenol + 2 ATP + 3 Water + Nicotinamide adenine dinucleotide → 2-Octaprenyl-6-methoxy-1,4-benzoquinol + 2 ADP + 3 proton + Nicotinamide adenine dinucleotide - reduced + 2 hydrogenphosphate  (cytosol)

18. Octaprenyl-hydroxybenzoate decarboxylase, EC 4.1.1.-
   3-Octaprenyl-4-hydroxybenzoate + proton → 2-Octaprenylphenol + Carbon dioxide  (cytosol)
   Genes: 1158544.3.421_6.peg

19. 2-Octaprenylphenol hydroxylase (anaerobic)
   2-Octaprenylphenol + 2 ATP + 3 Water + Nicotinamide adenine dinucleotide → 2-Octaprenyl-6-hydroxyphenol + 2 ADP + 3 proton + Nicotinamide adenine dinucleotide - reduced + 2 hydrogenphosphate  (cytosol)

Genes: 1158544.3.2345.peg, 1158544.3.421_6.peg

Subsystem: Ubiquinone and other terpenoid-quinone biosynthesis